Carbon fixation pathways in prokaryotes - Lactococcus lactis subsp. lactis KF147
KEGG pathway llk00720
Organism: Lactococcus lactis subsp. lactis KF147 (Prokaryotes > Bacteria > Bacilli > Lactococcus)
Genes are placed on KEGG's reference pathway by orthology. The organism may not use every step.
Class: Metabolism > Energy metabolism

Phosphate acetyltransferase-acetate kinase pathway, acetyl-CoA => acetate (module M00579, complete in this genome)
1. Acetyl-CoA <=> Acetyl phosphate. Acetyl-CoA + Orthophosphate <=> CoA + Acetyl phosphate (R00230, EC 2.3.1.8). Catalysed by phosphate acetyltransferase: eutD (LLKF_1817).
2. Acetyl phosphate <=> Acetate. ATP + Acetate <=> ADP + Acetyl phosphate (R00315, EC 2.7.2.1). Catalysed by acetate kinase: ackA (LLKF_2198), ackA (LLKF_2199).

Further reactions
- Acetyl-CoA => Malonyl-CoA. ATP + Acetyl-CoA + HCO3- <=> ADP + Orthophosphate + Malonyl-CoA (R00742, EC 6.4.1.2). Catalysed by acetyl-CoA carboxylase, biotin carboxylase subunit: accC (LLKF_0798); acetyl-CoA carboxylase carboxyl transferase subunit alpha: accA (LLKF_0800); acetyl-CoA carboxylase carboxyl transferase subunit beta: accD (LLKF_0799); acetyl-CoA carboxylase biotin carboxyl carrier protein: accB (LLKF_0796).
- Acetoacetyl-CoA => Acetyl-CoA. 2 Acetyl-CoA <=> CoA + Acetoacetyl-CoA (R00238, EC 2.3.1.9). Catalysed by acetyl-CoA C-acetyltransferase: fadA (LLKF_1956), thiL (LLKF_1695).
- Acetyl-CoA => Pyruvate. 2 Reduced ferredoxin + Acetyl-CoA + CO2 + 2 H+ <=> 2 Oxidized ferredoxin + Pyruvate + CoA (R01196, EC 1.2.7.1). Catalysed by pyruvate-ferredoxin/flavodoxin oxidoreductase: nifJ (LLKF_0474).
- Acetyl-CoA => Pyruvate. Pyruvate + CoA + Oxidized flavodoxin <=> Acetyl-CoA + CO2 + Reduced flavodoxin (R10866, EC 1.2.8.1). Catalysed by pyruvate-ferredoxin/flavodoxin oxidoreductase: nifJ.
- Pyruvate => Oxaloacetate. ATP + Pyruvate + HCO3- <=> ADP + Orthophosphate + Oxaloacetate (R00344, EC 6.4.1.1). Catalysed by pyruvate carboxylase: pycA (LLKF_0645).
- 2-Oxoglutarate => Isocitrate. Isocitrate + NADP+ <=> 2-Oxoglutarate + CO2 + NADPH + H+ (R00267, EC 1.1.1.42). Catalysed by isocitrate dehydrogenase: icd (LLKF_0648).
- Isocitrate => cis-Aconitate. Isocitrate <=> cis-Aconitate + H2O (R01900, EC 4.2.1.3). Catalysed by aconitate hydratase: citB (LLKF_0647).
- cis-Aconitate => Citrate. Citrate <=> cis-Aconitate + H2O (R01325, EC 4.2.1.3). Catalysed by aconitate hydratase: citB.
- Formate + Tetrahydrofolate => 10-Formyltetrahydrofolate. Tetrahydrofolate + Formate + ATP <=> ADP + Orthophosphate + 10-Formyltetrahydrofolate (R00943, EC 6.3.4.3). Catalysed by formate--tetrahydrofolate ligase: fhs (LLKF_0963).
- 10-Formyltetrahydrofolate => 5,10-Methenyltetrahydrofolate. 5,10-Methenyltetrahydrofolate + H2O <=> 10-Formyltetrahydrofolate + H+ (R01655, EC 3.5.4.9). Catalysed by methylenetetrahydrofolate dehydrogenase (NADP+) / methenyltetrahydrofolate cyclohydrolase: folD (LLKF_0872).
- 5,10-Methenyltetrahydrofolate => 5,10-Methylenetetrahydrofolate. 5,10-Methylenetetrahydrofolate + NADP+ <=> 5,10-Methenyltetrahydrofolate + NADPH (R01220, EC 1.5.1.5). Catalysed by methylenetetrahydrofolate dehydrogenase (NADP+) / methenyltetrahydrofolate cyclohydrolase: folD.
- 5,10-Methylenetetrahydrofolate => 5-Methyltetrahydrofolate. 5-Methyltetrahydrofolate + NAD+ <=> 5,10-Methylenetetrahydrofolate + NADH + H+ (R07168, EC 1.5.1.54). Catalysed by methylenetetrahydrofolate reductase (NADH): metF (LLKF_1319).

Modules complete in this genome
- Phosphate acetyltransferase-acetate kinase pathway, acetyl-CoA => acetate (M00579)
